One subsystem of GCA_001077535.2 (dienerlab/2026_strain_course), a genome-scale metabolic model of an organism or community that the file does not name: 3 reactions and 1 gene.

1. 3-oxoadipate:NAD+ oxidoreductase, EC 1.3.1.32
   H+ + NADH + Maleylacetate => NAD + 3-Oxoadipate  (cytosol)
   Genes: CP011968_1_621
   KEGG R02988; MetaNetX MNXR107871

2. 3-oxoadipate:NADP+ oxidoreductase, EC 1.3.1.32
   H+ + NADPH + Maleylacetate => NADP + 3-Oxoadipate  (cytosol)
   Genes: CP011968_1_621
   KEGG R02989; MetaNetX MNXR107872

3. maleylacetate reductase, EC 1.3.1.32
   H+ + NADH + 5-Methylmaleylacetate => NAD + 2-Methyl-3-oxoadipate  (cytosol)
   Genes: CP011968_1_621

Subsystem: 1,4-dichlorobenzene degradation